Path2Models BMID000000142132: Aminobenzoate degradation
Organism: Escherichia coli O78:H11 (strain H10407 / ETEC)
6 reactions and 11 genes.
The model assigns no subsystems; reactions are grouped by the KEGG pathway of their KEGG reaction, so a group may be only a fragment of its pathway. Arrows are two-way because the pipeline did not curate directions.

1. (S)-3-Hydroxybutanoyl-CoA hydro-lyase (MNXR1863_i), EC 4.2.1.-, 4.2.1.116, 4.2.1.17, 4.2.1.55
   H2O + crotonoyl-CoA(4-) <-> (S)-3-hydroxybutanoyl-CoA(4-)  (intracellular)
   Genes: ETEC_1468 or ETEC_2476 or ETEC_4121

2. 4-Nitrophenyl phosphate phosphohydrolase (MNXR6332_i), EC 3.1.3.1, 3.1.3.2, 3.1.3.41
   H2O + 4-nitrophenyl phosphate <-> H(+) + 4-nitrophenolate + phosphate  (intracellular)
   Genes: ETEC_0436 or ETEC_1049 or ETEC_4365

3. Anthranilate,NADH:oxygen oxidoreductase (1,2-hydroxylating, deaminating, decarboxylating) (MNXR6101_i), EC 1.14.12.1
   3 H(+) + NADH(2-) + anthranilate + dioxygen <-> CO(2) + NH4(+) + catechol + NAD(+)  (intracellular)
   Genes: ETEC_2697 or ETEC_2699

4. Anthranilate,NADPH:oxygen oxidoreductase (1,2-hydroxylating, deaminating, decarboxylating) (MNXR5836_i), EC 1.14.12.1
   3 H(+) + anthranilate + dioxygen + NADPH <-> CO(2) + NH4(+) + catechol + NADP(+)  (intracellular)
   Genes: ETEC_2697 or ETEC_2699

5. Benzoyl phosphate phosphohydrolase (MNXR59251_i), EC 3.6.1.7
   H2O + Benzoyl phosphate <-> 2 H(+) + benzoate + phosphate  (intracellular)
   Genes: ETEC_1038

6. 3-hydroxy-5-oxohexanoyl-CoA:acetate CoA-transferase (MNXR60527_i), EC 2.8.3.-, 2.8.3.8
   acetate + 3-hydroxy-5- oxohexanoyl-CoA <-> acetyl-CoA(4-) + 3-hydroxy-5-oxohexanoate  (intracellular)
   Genes: ETEC_2355 or ETEC_2356

Genes: ETEC_1468, ETEC_2476, ETEC_4121, ETEC_0436, ETEC_1049, ETEC_4365, ETEC_2697, ETEC_2699, ETEC_1038, ETEC_2355, ETEC_2356